Pathway: Thiamine metabolism - Francisella philomiragia GA01-2801
KEGG pathway fpj00730
Organism: Francisella philomiragia GA01-2801 (Prokaryotes > Bacteria > other Gammaproteobacteria > Francisella)
The steps and any description are KEGG's general ones. This genome's genes are matched to them by orthology.
Class: Metabolism > Metabolism of cofactors and vitamins

Thiamine biosynthesis, plants, AIR (+ NAD+) => TMP/thiamine/TPP (module M00897, partly present):
(1) Glycine + NAD+ => ADP-5-ethyl-4-methylthiazole-2-carboxylate. Reaction R10685. No gene is listed for this step.
(2) ADP-5-ethyl-4-methylthiazole-2-carboxylate => 2-(2-Carboxy-4-methylthiazol-5-yl)ethyl phosphate. Reaction R10711. No gene is listed for this step.
(3) New starting compound: Aminoimidazole ribotide => 4-Amino-2-methyl-5-(phosphooxymethyl)pyrimidine. Aminoimidazole ribotide + S-Adenosyl-L-methionine <=> 4-Amino-2-methyl-5-(phosphooxymethyl)pyrimidine + 5'-Deoxyadenosine + L-Methionine + Formate + CO (R03472, EC 4.1.99.17). Catalysed by phosphomethylpyrimidine synthase: thiC (LA02_1208).
(4) 4-Amino-2-methyl-5-(phosphooxymethyl)pyrimidine => 4-Amino-5-hydroxymethyl-2-methylpyrimidine diphosphate. ATP + 4-Amino-2-methyl-5-(phosphooxymethyl)pyrimidine <=> ADP + 4-Amino-5-hydroxymethyl-2-methylpyrimidine diphosphate (R04509, EC 2.7.4.7). Catalysed by hydroxymethylpyrimidine kinase / phosphomethylpyrimidine kinase / thiamine-phosphate diphosphorylase: thiD (LA02_1212).
(5) 4-Amino-5-hydroxymethyl-2-methylpyrimidine diphosphate + 2-(2-Carboxy-4-methylthiazol-5-yl)ethyl phosphate => Thiamin monophosphate. 4-Amino-5-hydroxymethyl-2-methylpyrimidine diphosphate + 2-(2-Carboxy-4-methylthiazol-5-yl)ethyl phosphate <=> Thiamin monophosphate + Diphosphate + CO2 (R10712, EC 2.5.1.3). Catalysed by hydroxymethylpyrimidine kinase / phosphomethylpyrimidine kinase / thiamine-phosphate diphosphorylase: thiD.
(6) Thiamin monophosphate => Thiamine. Thiamin monophosphate + H2O <=> Thiamine + Orthophosphate (R02135, EC 3.1.3.100). Catalysed by ribosome biogenesis GTPase / thiamine phosphate phosphatase: rsgA (LA02_1876).
(7) Thiamine => Thiamin diphosphate. ATP + Thiamine <=> AMP + Thiamin diphosphate (R00619, EC 2.7.6.2). Catalysed by thiamine pyrophosphokinase: LA02_1778.

Thiamine salvage pathway, HMP/HET => TMP (module M00899, partly present):
(1) 5-(2-Hydroxyethyl)-4-methylthiazole => 4-Methyl-5-(2-phosphooxyethyl)thiazole. Reaction R04448. No gene is listed for this step.
(2) New starting compound: 4-Amino-5-hydroxymethyl-2-methylpyrimidine => 4-Amino-2-methyl-5-(phosphooxymethyl)pyrimidine. ATP + 4-Amino-5-hydroxymethyl-2-methylpyrimidine <=> ADP + 4-Amino-2-methyl-5-(phosphooxymethyl)pyrimidine (R03471, EC 2.7.1.49). Catalysed by hydroxymethylpyrimidine kinase / phosphomethylpyrimidine kinase / thiamine-phosphate diphosphorylase: thiD.
(3) 4-Amino-2-methyl-5-(phosphooxymethyl)pyrimidine => 4-Amino-5-hydroxymethyl-2-methylpyrimidine diphosphate. Reaction R04509 (thiD), as in step 4 of module M00897.
(4) 4-Amino-5-hydroxymethyl-2-methylpyrimidine diphosphate + 4-Methyl-5-(2-phosphooxyethyl)thiazole => Thiamin monophosphate. 4-Amino-5-hydroxymethyl-2-methylpyrimidine diphosphate + 4-Methyl-5-(2-phosphooxyethyl)thiazole <=> Diphosphate + Thiamin monophosphate (R03223, EC 2.5.1.3). Catalysed by hydroxymethylpyrimidine kinase / phosphomethylpyrimidine kinase / thiamine-phosphate diphosphorylase: thiD.

Further reactions:
  1-Deoxy-D-xylulose 5-phosphate + Iminoglycine + Thiocarboxy-[sulfur-carrier protein] => 2-[(2R,5Z)-2-Carboxy-4-methylthiazol-5(2H)-ylidene]ethyl phosphate. 1-Deoxy-D-xylulose 5-phosphate + Iminoglycine + Thiocarboxy-[sulfur-carrier protein] <=> 2-[(2R,5Z)-2-Carboxy-4-methylthiazol-5(2H)-ylidene]ethyl phosphate + Sulfur-carrier protein + 2 H2O (R10247, EC 2.8.1.10). Catalysed by thiazole synthase: LA02_1211.
  Glycine => Iminoglycine. Glycine + Oxygen <=> Iminoglycine + Hydrogen peroxide (R07463, EC 1.4.3.19). Catalysed by glycine oxidase: LA02_1209.
  Thiamin diphosphate => Thiamin monophosphate. Thiamin diphosphate + H2O <=> Thiamin monophosphate + Orthophosphate (R00615, EC 3.6.1.-). Catalysed by ribosome biogenesis GTPase / thiamine phosphate phosphatase: rsgA.
  Thiamin diphosphate => Thiamin triphosphate. Thiamin diphosphate + ADP <=> Thiamin triphosphate + AMP (R11319, EC 2.7.4.3). Catalysed by adenylate kinase: LA02_1283.
  D-Glyceraldehyde 3-phosphate + Pyruvate => 1-Deoxy-D-xylulose 5-phosphate. Pyruvate + D-Glyceraldehyde 3-phosphate <=> 1-Deoxy-D-xylulose 5-phosphate + CO2 (R05636, EC 2.2.1.7). Catalysed by 1-deoxy-D-xylulose-5-phosphate synthase: dxs (LA02_1418).
  [Enzyme]-cysteine + L-Cysteine => [Enzyme]-S-sulfanylcysteine. [Enzyme]-cysteine + L-Cysteine <=> [Enzyme]-S-sulfanylcysteine + L-Alanine (R07460, EC 2.8.1.7). Catalysed by cysteine desulfurase: LA02_1114.
